SRR9220324.asm1 (Gibbons-Lab/2021_microbiome_course_data): Nitrogen metabolism
Organism: an organism or community that the file does not name
6 reactions and 4 genes.
The model file names no subsystems; reactions are grouped by the subsystem or pathway that their identifiers have in BiGG, VMH, KEGG or MetaCyc, so a group may be only a fragment of its pathway.

1. Allantoinase, EC 3.5.2.5
   Allantoin + H2O -> Allantoate + H+  (cytosol)
   Genes: k141_263_94
   Rhea 30819, 30820; MetaNetX MNXR95769

2. Carboxylic acid dissociation
   CO2 + H2O <-> Carbonic acid  (cytosol)
   Genes: k141_245_46
   MetaNetX MNXR138493

3. Nitrite Reductase (Ubiquinole-8, periplasm)
   2 H+ [periplasm] + Nitrite [periplasm] + 3 Ubiquinol-8 [cytosol] -> 2 H2O [periplasm] + Ammonium [periplasm] + 3 Ubiquinone-8 [cytosol]
   Rhea 29155, 29156; MetaNetX MNXR102064

4. Ureidoglycolate hydrolase, EC 3.5.1.116, 3.5.3.19
   H2O + 2 H+ + (-)-Ureidoglycolate -> CO2 + Glyoxylate + 2 Ammonium  (cytosol)
   Rhea 19809, 19810; KEGG R00469; MetaNetX MNXR105091

5. Glutamate dehydrogenase (NAD), EC 1.4.1.2, 1.4.1.3, 1.4.1.4
   L-Glutamate + H2O + NAD+ <-> 2-Oxoglutarate + 2 H+ + NADH + Ammonia  (cytosol)
   Genes: k141_245_40
   Rhea 15133, 15134; KEGG R00243; MetaNetX MNXR100085

6. L-glutamate ferredoxin oxidoreductase, EC 1.4.7.1
   2-Oxoglutarate + 2 Reduced ferredoxin + L-Glutamine + 2 H+ -> 2 Oxidized ferredoxin + 2 L-Glutamate  (cytosol)
   Genes: k141_263_82
   KEGG R00021; MetaNetX MNXR100245

Genes: k141_263_94, k141_245_40, k141_263_82, k141_245_46